Gut microbiome atlas model msp_0477: Glycine, serine and threonine metabolism
Organism: Firmicutes bacterium CAG:83 (metagenomic species pangenome msp_0477)
24 reactions.
The model file names no subsystems; reactions are grouped by the subsystem or pathway that their identifiers have in BiGG, VMH, KEGG or MetaCyc, so a group may be only a fragment of its pathway.

1. ATP:L-aspartate 4-phosphotransferase (rxn00337), EC 2.7.2.4
   ATP + L-Aspartate + H+ ⇌ ADP + 4-Phospho-L-aspartate  (cytosol)

2. L-Aspartate-4-semialdehyde:NADP+ oxidoreductase (phosphorylating) (rxn01643), EC 1.2.1.11
   NADP + Phosphate + L-Aspartate4-semialdehyde ⇌ NADPH + 4-Phospho-L-aspartate  (cytosol)

3. L-O-Phosphoserine phosphohydrolase (rxn00420), EC 3.1.3.3
   H2O + phosphoserine → Phosphate + L-Serine + H+  (cytosol)

4. L-serine ammonia-lyase (rxn00165), EC 4.2.1.13, 4.3.1.15, 4.3.1.17, 4.3.1.19
   L-Serine → NH3 + Pyruvate  (cytosol)

5. L-Serine:pyruvate aminotransferase (rxn00422), EC 2.6.1.51
   Pyruvate + L-Serine ⇌ L-Alanine + Hydroxypyruvate  (cytosol)

6. L-Serine:glyoxylate aminotransferase (rxn00424), EC 2.6.1.45
   Glyoxalate + L-Serine ⇌ Glycine + Hydroxypyruvate  (cytosol)

7. Glycine:2-oxoglutarate aminotransferase (rxn00275), EC 2.6.1.4
   2-Oxoglutarate + Glycine ⇌ L-Glutamate + Glyoxalate  (cytosol)

8. 3-Phosphoserine:2-oxoglutarate aminotransferase (rxn02914), EC 2.6.1.52
   2-Oxoglutarate + phosphoserine ⇌ L-Glutamate + 3-Phosphonooxypyruvate  (cytosol)

9. L-2,4-diaminobutyrate:2-oxoglutarate 4-aminotransferase (rxn04786), EC 2.6.1.76
   L-Glutamate + L-Aspartate4-semialdehyde ⇌ 2-Oxoglutarate + L-2,4-Diaminobutyrate  (cytosol)

10. L-2,4-diaminobutanoate carboxy-lyase (rxn07465), EC 4.1.1.86
   H+ + L-2,4-Diaminobutyrate → CO2 + 1,3-Propanediamine  (cytosol)

11. 3-Phospho-D-glycerate:NAD+ 2-oxidoreductase (rxn01101), EC 1.1.1.95
   NADH + H+ + 3-Phosphonooxypyruvate → NAD + 3-Phosphoglycerate  (cytosol)

12. L-Threonine acetaldehyde-lyase (rxn00541), EC 4.1.2.5
   Glycine + Acetaldehyde → L-Threonine  (cytosol)

13. L-threonine ammonia-lyase (rxn00737), EC 4.3.1.19
   L-Threonine → NH3 + 2-Oxobutyrate  (cytosol)

14. L-Cystathionine Lysteine-lyase (deaminating) (rxn00742), EC 4.4.1.1
   H2O + Cystathionine ⇌ NH3 + L-Cysteine + 2-Oxobutyrate  (cytosol)

15. 5,10-Methylenetetrahydrofolate:glycine hydroxymethyltransferase (rxn00692), EC 2.1.2.1
   H2O + Glycine + 5-10-Methylenetetrahydrofolate ⇌ L-Serine + Tetrahydrofolate  (cytosol)

16. S-aminomethyldihydrolipoylprotein:(6S)-tetrahydrofolate (rxn06600), EC 2.1.2.10
   Tetrahydrofolate + S-Aminomethyldihydrolipoylprotein ⇌ NH3 + 5-10-Methylenetetrahydrofolate + Dihydrolipolprotein  (cytosol)

17. dihydrolipoylprotein:NAD+ oxidoreductase (rxn06493), EC 1.8.1.4
   NAD + Dihydrolipolprotein ⇌ NADH + H+ + Lipoylprotein  (cytosol)

18. glycine:lipoylprotein oxidoreductase (decarboxylating and (rxn06377), EC 1.4.4.2
   Glycine + H+ + Lipoylprotein → CO2 + S-Aminomethyldihydrolipoylprotein  (cytosol)

19. D-Glycerate:NADP+ 2-oxidoreductase (rxn01011), EC 1.1.1.26, 1.1.1.29, 1.1.1.81
   NADH + H+ + Hydroxypyruvate → NAD + Glycerate  (cytosol)

20. D-Glycerate:NADP+ 2-oxidoreductase (rxn01013), EC 1.1.1.79, 1.1.1.81
   NADPH + H+ + Hydroxypyruvate → NADP + Glycerate  (cytosol)

21. Sarcosine:oxygen oxidoreductase (demethylating) (rxn00433), EC 1.5.3.1
   H2O + O2 + Sarcosine → H2O2 + Glycine + Formaldehyde  (cytosol)

22. ATP:L-homoserine O-phosphotransferase (rxn01300), EC 2.7.1.39
   ATP + L-Homoserine → ADP + O-Phospho-L-homoserine  (cytosol)

23. O-Phospho-L-homoserine phospho-lyase (adding water) (rxn01069), EC 4.2.3.1, 4.2.99.2
   H2O + O-Phospho-L-homoserine → Phosphate + H+ + L-Threonine  (cytosol)

24. L-Allothreonine acetaldehyde-lyase (rxn04142), EC 4.1.2.5
   L-Allothreonine → Glycine + Acetaldehyde  (cytosol)